model_spneumoniaeR6 (BioSystemsUM/biomeneco): Spontaneous
Organism: an organism or community that the file does not name
3 reactions and 3 genes.

1. (2S)-2-Isopropyl-3-oxosuccinate=>4-Methyl-2-oxopentanoate+CO2 (R01652_C3_in), EC 1.1.1.85
   (2S)-2-Isopropyl-3-oxosuccinate → 4-Methyl-2-oxopentanoate + CO2  (inlasmic)
   Genes: leuB [spr1135] or spr1140

2. 2,5-Diaminopyrimidinenucleosidetriphosphate=>2,5-Diamino-6-(5'-triphosphoryl-3',4'-trihydroxy-2'-oxopentyl)-amino-4-oxopyrimidine (R05048_C3_in), EC 3.5.4.16
   2,5-Diaminopyrimidine nucleoside triphosphate → 2,5-Diamino-6-(5'-triphosphoryl-3',4'-trihydroxy-2'-oxopentyl)-amino-4-oxopyrimidine  (inlasmic)
   Genes: folE [spr0268]

3. 7,8-Dihydroneopterin3'-triphosphate+H2O<=>2,5-Diamino-6-(5'-triphosphoryl-3',4'-trihydroxy-2'-oxopentyl)-amino-4-oxopyrimidine (R04639_C3_in), EC 3.5.4.16
   H2O + 7,8-Dihydroneopterin 3'-triphosphate ⇌ 2,5-Diamino-6-(5'-triphosphoryl-3',4'-trihydroxy-2'-oxopentyl)-amino-4-oxopyrimidine  (inlasmic)
   Genes: folE [spr0268]

Genes: leuB, spr1140, folE